Reactions with no subsystem in Escherichia coli 99 0848
Subsystem of AGORA2 Escherichia coli 99 0848, a genome-scale metabolic model of Escherichia coli 99 0848, version 2.01. It holds 39 reactions and 21 genes.

1. ATP synthase (four protons for one ATP), periplasmatic (ATPS4pp)
   ADP [cytosol] + 4 proton [periplasm] + hydrogenphosphate [cytosol] -> ATP [cytosol] + Water [cytosol] + 3 proton [cytosol]

2. cytochrome oxidase bd (ubiquinol-8: 2 protons), periplasmatic (CYTBDpp)
   2 proton [cytosol] + 0.5 O2 [cytosol] + Ubiquinol-8 [cytosol] -> Water [cytosol] + 2 proton [periplasm] + Ubiquinone-8 [cytosol]

3. formate dehydrogenase (quinone-8: 2 protons), periplasmatic (FDH2pp)
   Formate [cytosol] + 3 proton [cytosol] + Ubiquinone-8 [cytosol] -> Carbon dioxide [cytosol] + 2 proton [periplasm] + Ubiquinol-8 [cytosol]

4. FMNH2-dependent monooxygenase (FDMO), EC 1.14.14.5
   Reduced FMN + Isethionic acid + O2 -> FMN + glycolaldehyde + Water + proton + Sulfite  (cytosol)
   Genes: WP_000055981.1 or EC990848_RS17990
   MetaNetX MNXR82815

5. FMNH2-dependent monooxygenase (methanesulfonate) (FDMO2), EC 1.14.14.34, 1.14.14.5, 1.14.14.
   Reduced FMN + methanesulfonate + O2 -> formaldehyde + FMN + Water + proton + Sulfite  (cytosol)
   Genes: EC990848_RS17990 or WP_000055981.1
   MetaNetX MNXR82816

6. FMNH2-dependent monooxygenase (ethanesulfonate) (FDMO3)
   ethanesulfonate + Reduced FMN + O2 -> Acetaldehyde + FMN + Water + proton + Sulfite  (cytosol)
   Genes: WP_000055981.1 or EC990848_RS17990
   MetaNetX MNXR82817

7. FMNH2-dependent monooxygenase (butanesulfonate) (FDMO4), EC 1.14.14.5
   butanesulfonate + Reduced FMN + O2 -> Butanal + FMN + Water + proton + Sulfite  (cytosol)
   Genes: EC990848_RS17990 or WP_000055981.1
   MetaNetX MNXR82818

8. FMN-dependent monooxygenase (hexanesulfonate) (FDMO5)
   Reduced FMN + hexanesulfonate + O2 -> FMN + Water + proton + hexanal + Sulfite  (cytosol)
   Genes: EC990848_RS17990 or WP_000055981.1
   MetaNetX MNXR94327

9. FMNH2-dependent monooxygenase (sulfoacetate) (FDMO6)
   Reduced FMN + O2 + sulfoacetate -> FMN + glyoxylate + Water + proton + Sulfite  (cytosol)
   Genes: EC990848_RS17990 or WP_000055981.1
   MetaNetX MNXR82820

10. Fe2 NAD oxidoreductase (FE2DH)
   2 Fe2+ + proton + Nicotinamide adenine dinucleotide <-> 2 Fe3+ + Nicotinamide adenine dinucleotide - reduced  (cytosol)
   Genes: EC990848_RS18605
   MetaNetX MNXR7459

11. bio1
   0.0030965 10-Formyltetrahydrofolate + 0.0030965 2-Demethylmenaquinone 8 + 0.0030965 5-Methyltetrahydrofolate + 0.0030965 acyl carrier protein + 0.025011 Peptidoglycan polymer (n subunits) + 0.0030965 Adenosylcobalamin + 0.42793 L-alanine + 0.0030965 S-Adenosyl-L-methionine + 0.2467 L-arginine + 0.20083 L-asparagine + 0.20083 L-aspartate + 40.1102 ATP + 0.0030965 calcium(2+) + 0.0030965 Chloride + 0.010648 cardiolipin (tetraoctadecanoyl, n-C18:0) + 0.010648 cardiolipin (14-methyl-hexadecanoyl, anteiso-C17) + 0.010648 cardiolipin (15-methyl-hexadecanoyl, iso-C17) + 0.0030965 Coenzyme A + 0.0030965 Co2+ + 0.025011 core oligosaccharide lipid A + 0.084104 CTP + 0.0030965 Cu2+ + 0.076147 L-cysteine + 0.015925 dATP + 0.016117 dCTP + 0.016117 dGTP + DNA replication + 0.02504 dTDP-L-rhamnose + 0.015925 dTTP + 0.0030965 Flavin adenine dinucleotide oxidized + 0.0030965 Fe2+ + 0.0030965 Fe3+ + 0.21909 L-glutamine + 0.21909 L-glutamate + 0.50987 Glycine + 0.0030965 Reduced glutathione + 0.13541 GTP + 35.5403 Water + 0.079264 L-histidine + 0.2418 L-isoleucine + 0.0030965 potassium + 0.02504 KDO(2)-lipid IV(A) with laurate + 0.37539 L-leucine + 0.28544 L-lysine + 0.1278 L-methionine + 0.0030965 magnesium + 0.0030965 Mn2+ + 0.0030965 Menaquinone 8 + 0.0030965 Nicotinamide adenine dinucleotide + 0.0030965 Nicotinamide adenine dinucleotide phosphate + 0.010648 phosphatidylethanolamine (dioctadecanoyl, n-C18:0) + 0.010648 Phosphatidylethanolamine (14-methyl-hexadecanoyl, anteiso-C17) + 0.010648 Phosphatidylethanolamine (15-methyl-hexadecanoyl, iso-C17) + 0.010648 Phosphatidylglycerol (dioctadecanoyl, n-C18:0) + 0.010648 Phosphatidylglycerol (14-methyl-hexadecanoyl, anteiso-C17) + 0.010648 Phosphatidylglycerol (15-methyl-hexadecanoyl, iso-C17) + 0.15452 L-phenylalanine + 0.0030965 Protoheme + 0.18435 L-proline + Protein biosynthesis + 0.0030965 Putrescine + 0.0030965 Pyridoxal 5-phosphate + 0.0030965 Ubiquinone-8 + 0.0030965 Riboflavin + RNA transcription + 0.17946 L-serine + 0.0030965 Siroheme + 0.0030965 sulfate + 0.0030965 Spermidine + 0.0030965 5,6,7,8-Tetrahydrofolate + 0.0030965 Thiamine diphosphate + 0.21107 L-threonine + 0.047202 L-tryptophan + 0.12068 L-tyrosine + 0.025011 Undecaprenyl diphosphate + 0.090832 UTP + 0.35223 L-valine + 0.0030965 Zinc -> 0.025011 Peptidoglycan polymer (n-1 subunits) + 40 ADP + 0.0030965 apoprotein + Produced biomass + 0.0030965 Cobinamide + 0.0030965 5,6-Dimethylbenzimidazole + 40 proton + 39.9969 hydrogenphosphate + 0.4846 Diphosphate  (cytosol)

12. flavin reductase (NAD) (FLVRx), EC 1.5.1.36, 1.5.1.41
   proton + Nicotinamide adenine dinucleotide - reduced + Riboflavin -> Nicotinamide adenine dinucleotide + Reduced riboflavin  (cytosol)
   Genes: EC990848_RS20010
   MetaNetX MNXR82867

13. frdo (FRDO), EC 1.18.1.2
   Reduced ferredoxin + Nicotinamide adenine dinucleotide phosphate -> Oxidized ferredoxin + proton + Nicotinamide adenine dinucleotide phosphate - reduced  (cytosol)
   Genes: EC990848_RS01975 or WP_001287049.1 or WP_000796310.1

14. hydrogen:ferredoxin oxidoreductase (HYD4), EC 1.12.7.2
   Reduced ferredoxin -> Oxidized ferredoxin + Hydrogen  (cytosol)

15. hydrogenase (ubiquinone-8: 2 protons), periplasmatic (HYD1pp)
   Hydrogen [cytosol] + 2 proton [cytosol] + Ubiquinone-8 [cytosol] -> 2 proton [periplasm] + Ubiquinol-8 [cytosol]

16. Hydrogenase (menaquinone8: 2 protons), periplasmatic (HYD2pp)
   Hydrogen [cytosol] + 2 proton [cytosol] + Menaquinone 8 [cytosol] -> 2 proton [periplasm] + Menaquinol 8 [cytosol]

17. Cytochrome oxidase, proton pump (Menaquinol), periplasmatic (CYOmqpp)
   4 proton [cytosol] + Menaquinol 8 [cytosol] + 0.5 O2 [cytosol] -> Water [cytosol] + 4 proton [periplasm] + Menaquinone 8 [cytosol]

18. NADH dehydrogenase (menaquinone-8 & 0 protons) (NADH10), EC 1.6.5.3
   proton + Menaquinone 8 + Nicotinamide adenine dinucleotide - reduced -> Menaquinol 8 + Nicotinamide adenine dinucleotide  (cytosol)
   Genes: EC990848_RS16360 or WP_001301763.1
   MetaNetX MNXR83428

19. cytochrome oxidase bd (menaquinol-8: 2 protons), periplasmatic (CYTBD2pp)
   2 proton [cytosol] + Menaquinol 8 [cytosol] + 0.5 O2 [cytosol] -> Water [cytosol] + 2 proton [periplasm] + Menaquinone 8 [cytosol]

20. Dimethyl sulfoxide reductase (Menaquinol 8) (DMSOR1), EC 1.8.5.3
   Dimethyl sulfoxide + Menaquinol 8 -> Dimethyl sulfide + Water + Menaquinone 8  (cytosol)
   Genes: (EC990848_RS18180 or EC990848_RS08970) and (EC990848_RS08965 or EC990848_RS18185) and (EC990848_RS08975 or EC990848_RS18175)
   MetaNetX MNXR26703

21. Dimethyl sulfoxide reductase (Menaquinol), periplasmatic (DMSORmqpp)
   Dimethyl sulfoxide [periplasm] + Menaquinol 8 [cytosol] -> Dimethyl sulfide [periplasm] + Water [periplasm] + Menaquinone 8 [cytosol]

22. Ammonia-forming cytochrome c nitrite reductase, periplasmic (Menaquinol), periplasmatic (NO2rPmqpp)
   2 proton [periplasm] + 3 Menaquinol 8 [cytosol] + Nitrite [periplasm] -> 2 Water [periplasm] + 3 Menaquinone 8 [cytosol] + Ammonium [periplasm]

23. Nitrate reductase (Menaquinol-8), periplasmatic (NO3R2pp)
   2 proton [cytosol] + Menaquinol 8 [cytosol] + Nitrate [cytosol] -> Water [cytosol] + 2 proton [periplasm] + Menaquinone 8 [cytosol] + Nitrite [cytosol]

24. Cytochrome c nitrite reductase (NTRIR5), EC 1.7.2.2
   6 Ferricytochrome c + 2 Water + Ammonium <-> 6 Ferrocytochrome C + 8 proton + Nitrite  (cytosol)
   Genes: EC990848_RS01470
   MetaNetX MNXR93873

25. Respiratory nitrate reductase, periplasmic (Menaquinol), periplasmatic (NO3rPmqpp)
   Menaquinol 8 [cytosol] + Nitrate [periplasm] -> Water [periplasm] + Menaquinone 8 [cytosol] + Nitrite [periplasm]

26. Ammonia-forming cytochrome c nitrite reductase, periplasmic (Ubiquinol), periplasmatic (NO2rPuqpp)
   2 proton [periplasm] + Nitrite [periplasm] + 3 Ubiquinol-8 [cytosol] -> 2 Water [periplasm] + Ammonium [periplasm] + 3 Ubiquinone-8 [cytosol]

27. Trimethylamine N-oxide reductase (menaquinol 8) (TMAOR1), EC 1.6.6.9
   proton + Menaquinol 8 + Trimethylamine N-oxide -> Water + Menaquinone 8 + trimethylamine  (cytosol)
   Genes: (EC990848_RS08975 or EC990848_RS18175) and (EC990848_RS08965 or EC990848_RS18185) and (EC990848_RS18180 or EC990848_RS08970)
   MetaNetX MNXR26708

28. Trimethylamine N-oxide reductase menaquinol 8 (extracellular) irreversible, periplasmatic (TMAOR1epp)
   proton [periplasm] + Menaquinol 8 [cytosol] + Trimethylamine N-oxide [periplasm] -> Water [periplasm] + Menaquinone 8 [cytosol] + trimethylamine [periplasm]

29. Trimethylamine N-oxide reductase demethylmenaquinol 8 (extracellular), periplasmatic (TMAOR2epp)
   2-Demethylmenaquinol 8 [cytosol] + proton [periplasm] + Trimethylamine N-oxide [periplasm] <-> 2-Demethylmenaquinone 8 [cytosol] + Water [periplasm] + trimethylamine [periplasm]

30. Hydrogenase (Demethylmenaquinone-8: 2 protons) (HYD3), EC 1.12.99.6
   2-Demethylmenaquinone 8 + Hydrogen -> 2-Demethylmenaquinol 8  (cytosol)
   Genes: (EC990848_RS06670 or EC990848_RS17515) and (EC990848_RS06685 or EC990848_RS17510)
   MetaNetX MNXR69268

31. Dimethyl sulfoxide reductase (Demethylmenaquinol 8) (DMSOR2), EC 1.8.5.3
   2-Demethylmenaquinol 8 + Dimethyl sulfoxide -> 2-Demethylmenaquinone 8 + Dimethyl sulfide + Water  (cytosol)
   Genes: (EC990848_RS08965 or EC990848_RS18185) and (EC990848_RS08970 or EC990848_RS18180) and (EC990848_RS08975 or EC990848_RS18175)
   MetaNetX MNXR26772

32. NADH dehydrogenase (demethylmenaquinone-8 & 0 protons) (NADH9), EC 1.6.5.3
   2-Demethylmenaquinone 8 + proton + Nicotinamide adenine dinucleotide - reduced -> 2-Demethylmenaquinol 8 + Nicotinamide adenine dinucleotide  (cytosol)
   Genes: WP_001301763.1 or EC990848_RS16360
   MetaNetX MNXR26765

33. Dimethyl sulfoxide reductase (2-demethylmenaquinone), periplasmatic (DMSORdmqpp)
   2-Demethylmenaquinol 8 [cytosol] + Dimethyl sulfoxide [periplasm] -> 2-Demethylmenaquinone 8 [cytosol] + Dimethyl sulfide [periplasm] + Water [periplasm]

34. Trimethylamine N-oxide reductase (demethylmenaquinol 8) (TMAOR2), EC 1.6.6.9
   2-Demethylmenaquinol 8 + proton + Trimethylamine N-oxide -> 2-Demethylmenaquinone 8 + Water + trimethylamine  (cytosol)
   Genes: (EC990848_RS08965 or EC990848_RS18185) and (EC990848_RS18180 or EC990848_RS08970) and (EC990848_RS08975 or EC990848_RS18175)
   MetaNetX MNXR26771

35. NADH dehydrogenase (ubiquinone-8 ) (NADH5), EC 1.6.5.3
   proton + Nicotinamide adenine dinucleotide - reduced + Ubiquinone-8 -> Nicotinamide adenine dinucleotide + Ubiquinol-8  (cytosol)
   Genes: WP_001301763.1 or EC990848_RS16360
   MetaNetX MNXR83430

36. NADH dehydrogenase (ubiquinone-8 & 3.5 protons), periplasmatic (NADH6pp)
   4.5 proton [cytosol] + Nicotinamide adenine dinucleotide - reduced [cytosol] + Ubiquinone-8 [cytosol] -> 3.5 proton [periplasm] + Nicotinamide adenine dinucleotide [cytosol] + Ubiquinol-8 [cytosol]

37. Nitrate reductase (Ubiquinol-8), periplasmatic (NO3R1pp)
   2 proton [cytosol] + Nitrate [cytosol] + Ubiquinol-8 [cytosol] -> Water [cytosol] + 2 proton [periplasm] + Nitrite [cytosol] + Ubiquinone-8 [cytosol]

38. Respiratory nitrate reductase, periplasmic (Ubiquinol), periplasmatic (NO3rPuqpp)
   Nitrate [periplasm] + Ubiquinol-8 [cytosol] -> Water [periplasm] + Nitrite [periplasm] + Ubiquinone-8 [cytosol]

39. sn-glycerol 3-phosphate:quinone oxidoreductase (SNG3PQOR)
   Glycerol 3-phosphate + Chinone <-> Dihydroxyacetone phosphate + Hydroquinone  (cytosol)
   Genes: WP_000448121.1

Genes: EC990848_RS18180, EC990848_RS08970, EC990848_RS08965, EC990848_RS18185, EC990848_RS08975, EC990848_RS18175, WP_000055981.1, EC990848_RS17990, EC990848_RS18605, EC990848_RS20010, EC990848_RS01975, WP_001287049.1, WP_000796310.1, EC990848_RS06670, EC990848_RS17515, EC990848_RS06685, EC990848_RS17510, EC990848_RS16360, WP_001301763.1, EC990848_RS01470, WP_000448121.1